Transport, Inner Membrane in an organism or community that the file does not name (part 2 of 2)
Subsystem of carve_LBmedium_Btheta (inestm28/BioinformaticsDissertation2022), a genome-scale metabolic model of an organism or community that the file does not name. It holds 183 reactions and 63 genes.
The model file names no subsystems; reactions are grouped by the subsystem or pathway that their identifiers have in BiGG, VMH, KEGG or MetaCyc, so a group may be only a fragment of its pathway.

- ATP [cytosol] + H2O [cytosol] + 1,2-dihexadecanoyl-sn-glycerol 3-phosphate [cytosol] => ADP [cytosol] + H+ [cytosol] + 1,2-dihexadecanoyl-sn-glycerol 3-phosphate [periplasm] + Phosphate [cytosol]. Phosphatidate transport via ABC system (n-C16:0, periplasm), encoded by WP_008759963.1 or WP_011107699.1 or WP_011108810.1.
- ATP [cytosol] + H2O [cytosol] + 1,2-dihexadec-9-enoyl-sn-glycerol 3-phosphate [cytosol] => ADP [cytosol] + H+ [cytosol] + 1,2-dihexadec-9-enoyl-sn-glycerol 3-phosphate [periplasm] + Phosphate [cytosol]. Phosphatidate transport via ABC system (n-C16:1, periplasm), encoded by WP_008759963.1 or WP_011107699.1 or WP_011108810.1.
- ATP [cytosol] + H2O [cytosol] + 1,2-dioctadecanoyl-sn-glycerol 3-phosphate [cytosol] => ADP [cytosol] + H+ [cytosol] + 1,2-dioctadecanoyl-sn-glycerol 3-phosphate [periplasm] + Phosphate [cytosol]. Phosphatidate transport via ABC system (n-C18:0, periplasm), encoded by WP_008759963.1 or WP_011107699.1 or WP_011108810.1.
- ATP [cytosol] + H2O [cytosol] + 1,2-dioctadec-11-enoyl-sn-glycerol 3-phosphate [cytosol] => ADP [cytosol] + H+ [cytosol] + 1,2-dioctadec-11-enoyl-sn-glycerol 3-phosphate [periplasm] + Phosphate [cytosol]. Phosphatidate transport via ABC system (n-C18:1, periplasm), encoded by WP_008759963.1 or WP_011107699.1 or WP_011108810.1.
- ATP [cytosol] + H2O [cytosol] + Phosphatidylethanolamine (didodecanoyl, n-C12:0) [cytosol] => ADP [cytosol] + H+ [cytosol] + Phosphatidylethanolamine (didodecanoyl, n-C12:0) [periplasm] + Phosphate [cytosol]. Phosphatidylethanolamine transport via ABC system (n-C12:0, periplasm), encoded by WP_008759963.1 or WP_011107699.1 or WP_011108810.1.
- ATP [cytosol] + H2O [cytosol] + Phosphatidylethanolamine (ditetradecanoyl, n-C14:0) [cytosol] => ADP [cytosol] + H+ [cytosol] + Phosphatidylethanolamine (ditetradecanoyl, n-C14:0) [periplasm] + Phosphate [cytosol]. Phosphatidylethanolamine transport via ABC system (n-C14:0, periplasm), encoded by WP_008759963.1 or WP_011107699.1 or WP_011108810.1.
- ATP [cytosol] + H2O [cytosol] + Phosphatidylethanolamine (ditetradec-7-enoyl, n-C14:1) [cytosol] => ADP [cytosol] + H+ [cytosol] + Phosphatidylethanolamine (ditetradec-7-enoyl, n-C14:1) [periplasm] + Phosphate [cytosol]. Phosphatidylethanolamine transport via ABC system (n-C14:1, periplasm), encoded by WP_008759963.1 or WP_011107699.1 or WP_011108810.1.
- ATP [cytosol] + H2O [cytosol] + Phosphatidylethanolamine (dihexadecanoyl, n-C16:0) [cytosol] => ADP [cytosol] + H+ [cytosol] + Phosphatidylethanolamine (dihexadecanoyl, n-C16:0) [periplasm] + Phosphate [cytosol]. Phosphatidylethanolamine transport via ABC system (n-C16:0, periplasm), encoded by WP_008759963.1 or WP_011107699.1 or WP_011108810.1.
- ATP [cytosol] + H2O [cytosol] + Phosphatidylethanolamine (dihexadec-9enoyl, n-C16:1) [cytosol] => ADP [cytosol] + H+ [cytosol] + Phosphatidylethanolamine (dihexadec-9enoyl, n-C16:1) [periplasm] + Phosphate [cytosol]. Phosphatidylethanolamine transport via ABC system (n-C16:1, periplasm), encoded by WP_008759963.1 or WP_011107699.1 or WP_011108810.1.
- ATP [cytosol] + H2O [cytosol] + Phosphatidylethanolamine (dioctadecanoyl, n-C18:0) [cytosol] => ADP [cytosol] + H+ [cytosol] + Phosphatidylethanolamine (dioctadecanoyl, n-C18:0) [periplasm] + Phosphate [cytosol]. Phosphatidylethanolamine transport via ABC system (n-C18:0, periplasm), encoded by WP_008759963.1 or WP_011107699.1 or WP_011108810.1.
- ATP [cytosol] + H2O [cytosol] + Phosphatidylethanolamine (dioctadec-11-enoyl, n-C18:1) [cytosol] => ADP [cytosol] + H+ [cytosol] + Phosphatidylethanolamine (dioctadec-11-enoyl, n-C18:1) [periplasm] + Phosphate [cytosol]. Phosphatidylethanolamine transport via ABC system (n-C18:1, periplasm), encoded by WP_008759963.1 or WP_011107699.1 or WP_011108810.1.
- ATP [cytosol] + H2O [cytosol] + Phosphatidylglycerol (didodecanoyl, n-C12:0) [cytosol] => ADP [cytosol] + H+ [cytosol] + Phosphatidylglycerol (didodecanoyl, n-C12:0) [periplasm] + Phosphate [cytosol]. Phosphatidylglycerol transport via ABC system (n-C12:0, periplasm), encoded by WP_008759963.1 or WP_011107699.1 or WP_011108810.1.
- ATP [cytosol] + H2O [cytosol] + Phosphatidylglycerol (ditetradecanoyl, n-C14:0) [cytosol] => ADP [cytosol] + H+ [cytosol] + Phosphatidylglycerol (ditetradecanoyl, n-C14:0) [periplasm] + Phosphate [cytosol]. Phosphatidylglycerol transport via ABC system (n-C14:0, periplasm), encoded by WP_008759963.1 or WP_011107699.1 or WP_011108810.1.
- ATP [cytosol] + H2O [cytosol] + Phosphatidylglycerol (ditetradec-7-enoyl, n-C14:1) [cytosol] => ADP [cytosol] + H+ [cytosol] + Phosphatidylglycerol (ditetradec-7-enoyl, n-C14:1) [periplasm] + Phosphate [cytosol]. Phosphatidylglycerol transport via ABC system (n-C14:1, periplasm), encoded by WP_008759963.1 or WP_011107699.1 or WP_011108810.1.
- ATP [cytosol] + H2O [cytosol] + Phosphatidylglycerol (dihexadecanoyl, n-C16:0) [cytosol] => ADP [cytosol] + H+ [cytosol] + Phosphatidylglycerol (dihexadecanoyl, n-C16:0) [periplasm] + Phosphate [cytosol]. Phosphatidylglycerol transport via ABC system (n-C16:0, periplasm), encoded by WP_008759963.1 or WP_011107699.1 or WP_011108810.1.
- ATP [cytosol] + H2O [cytosol] + Phosphatidylglycerol (dihexadec-9-enoyl, n-C16:1) [cytosol] => ADP [cytosol] + H+ [cytosol] + Phosphatidylglycerol (dihexadec-9-enoyl, n-C16:1) [periplasm] + Phosphate [cytosol]. Phosphatidylglycerol transport via ABC system (n-C16:1, periplasm), encoded by WP_008759963.1 or WP_011107699.1 or WP_011108810.1.
- ATP [cytosol] + H2O [cytosol] + Phosphatidylglycerol (dioctadecanoyl, n-C18:0) [cytosol] => ADP [cytosol] + H+ [cytosol] + Phosphatidylglycerol (dioctadecanoyl, n-C18:0) [periplasm] + Phosphate [cytosol]. Phosphatidylglycerol transport via ABC system (n-C18:0, periplasm), encoded by WP_008759963.1 or WP_011107699.1 or WP_011108810.1.
- ATP [cytosol] + H2O [cytosol] + Phosphatidylglycerol (dioctadec-11-enoyl, n-C18:1) [cytosol] => ADP [cytosol] + H+ [cytosol] + Phosphatidylglycerol (dioctadec-11-enoyl, n-C18:1) [periplasm] + Phosphate [cytosol]. Phosphatidylglycerol transport via ABC system (n-C18:1, periplasm), encoded by WP_008759963.1 or WP_011107699.1 or WP_011108810.1.
- ATP [cytosol] + H2O [cytosol] + Phosphatidylglycerophosphate (didodecanoyl, n-C12:0) [cytosol] => ADP [cytosol] + H+ [cytosol] + Phosphatidylglycerophosphate (didodecanoyl, n-C12:0) [periplasm] + Phosphate [cytosol]. Phosphatidylglycerophosphate transport via ABC system (n-C12:0, periplasm), encoded by WP_008759963.1 or WP_011107699.1 or WP_011108810.1.
- ATP [cytosol] + H2O [cytosol] + Phosphatidylglycerophosphate (ditetradecanoyl, n-C14:0) [cytosol] => ADP [cytosol] + H+ [cytosol] + Phosphatidylglycerophosphate (ditetradecanoyl, n-C14:0) [periplasm] + Phosphate [cytosol]. Phosphatidylglycerophosphate transport via ABC system (n-C14:0, periplasm), encoded by WP_008759963.1 or WP_011107699.1 or WP_011108810.1.
- ATP [cytosol] + H2O [cytosol] + Phosphatidylglycerophosphate (ditetradec-7-enoyl, n-C14:1) [cytosol] => ADP [cytosol] + H+ [cytosol] + Phosphatidylglycerophosphate (ditetradec-7-enoyl, n-C14:1) [periplasm] + Phosphate [cytosol]. Phosphatidylglycerophosphate transport via ABC system (n-C14:1, periplasm), encoded by WP_008759963.1 or WP_011107699.1 or WP_011108810.1.
- ATP [cytosol] + H2O [cytosol] + Phosphatidylglycerophosphate (dihexadecanoyl, n-C16:0) [cytosol] => ADP [cytosol] + H+ [cytosol] + Phosphatidylglycerophosphate (dihexadecanoyl, n-C16:0) [periplasm] + Phosphate [cytosol]. Phosphatidylglycerophosphate transport via ABC system (n-C16:0, periplasm), encoded by WP_008759963.1 or WP_011107699.1 or WP_011108810.1.
- ATP [cytosol] + H2O [cytosol] + Phosphatidylglycerophosphate (dihexadec-9-enoyl, n-C16:1) [cytosol] => ADP [cytosol] + H+ [cytosol] + Phosphatidylglycerophosphate (dihexadec-9-enoyl, n-C16:1) [periplasm] + Phosphate [cytosol]. Phosphatidylglycerophosphate transport via ABC system (n-C16:1, periplasm), encoded by WP_008759963.1 or WP_011107699.1 or WP_011108810.1.
- ATP [cytosol] + H2O [cytosol] + Phosphatidylglycerophosphate (dioctadecanoyl, n-C18:0) [cytosol] => ADP [cytosol] + H+ [cytosol] + Phosphatidylglycerophosphate (dioctadecanoyl, n-C18:0) [periplasm] + Phosphate [cytosol]. Phosphatidylglycerophosphate transport via ABC system (n-C18:0, periplasm), encoded by WP_008759963.1 or WP_011107699.1 or WP_011108810.1.
- ATP [cytosol] + H2O [cytosol] + Phosphatidylglycerophosphate (dioctadec-11-enoyl, n-C18:1) [cytosol] => ADP [cytosol] + H+ [cytosol] + Phosphatidylglycerophosphate (dioctadec-11-enoyl, n-C18:1) [periplasm] + Phosphate [cytosol]. Phosphatidylglycerophosphate transport via ABC system (n-C18:1, periplasm), encoded by WP_008759963.1 or WP_011107699.1 or WP_011108810.1.
- ATP [cytosol] + H2O [cytosol] + Protoheme [cytosol] => ADP [cytosol] + H+ [cytosol] + Protoheme [periplasm] + Phosphate [cytosol]. Protoheme transport via ABC system (periplasm) (EC 3.6.3.41), encoded by WP_008767916.1 or WP_011107762.1.
- 3 Sodium [periplasm] + Phosphate [periplasm] => 3 Sodium [cytosol] + Phosphate [cytosol]. Phosphate transport in via three Na+ symporter (periplasm), encoded by WP_008765170.1.
- H2O [cytosol] + Diphosphate [cytosol] => H+ [periplasm] + 2 Phosphate [cytosol]. Inorganic diphosphatase (one proton translocation) (periplasm) (EC 3.6.1.1), encoded by WP_008767612.1.
- Sodium [periplasm] + Propionate (n-C3:0) [periplasm] => Sodium [cytosol] + Propionate (n-C3:0) [cytosol]. Na+/Propionate symporter (periplasm), no gene assigned.
- ATP [cytosol] + H2O [cytosol] + L-Prolinylglycine [periplasm] => ADP [cytosol] + H+ [cytosol] + Phosphate [cytosol] + L-Prolinylglycine [cytosol]. L-Prolinylglycine (Pro-Gly) transport via ABC system (periplasm), no gene assigned.
- ATP [cytosol] + H2O [cytosol] + L-Proline [periplasm] => ADP [cytosol] + H+ [cytosol] + Phosphate [cytosol] + L-Proline [cytosol]. L-proline transport via ABC system (periplasm), encoded by WP_008763296.1 and WP_008767787.1.
- Sodium [periplasm] + Pyruvate [periplasm] => Sodium [cytosol] + Pyruvate [cytosol]. Pyruvate transport via sodium symport, no gene assigned.
- P-methyltoluene [periplasm] => P-methyltoluene [cytosol]. P methyltoluene passive diffusion, no gene assigned.
- 3 hydroxydecanoic acid [periplasm] <=> 3 hydroxydecanoic acid [cytosol]. R 3 Hydroxy acid transport diffusion C100   periplasm, no gene assigned.
- 3 Hydroxy 4Z decenic acid [periplasm] <=> 3 Hydroxy 4Z decenic acid [cytosol]. R 3 Hydroxy acid transport diffusion C101   periplasm, no gene assigned.
- 3 Hydroxypentanoic acid [periplasm] <=> 3 Hydroxypentanoic acid [cytosol]. R 3 Hydroxy acid transport diffusion C50   periplasm, no gene assigned.
- 3 hydroxyhexanoic acid [periplasm] <=> 3 hydroxyhexanoic acid [cytosol]. R 3 Hydroxy acid transport diffusion C60   periplasm, no gene assigned.
- 3 Hydroxy 5 phenylpentanoic acic [periplasm] <=> 3 Hydroxy 5 phenylpentanoic acic [cytosol]. R 3 Hydroxyphenyl acid transport diffusion C50   periplasm, no gene assigned.
- 3 Hydroxy 6 phenylhexanoic acid [periplasm] <=> 3 Hydroxy 6 phenylhexanoic acid [cytosol]. R 3 Hydroxyphenyl acid transport diffusion C60   periplasm, no gene assigned.
- ATP [cytosol] + H2O [cytosol] + D-Ribose [periplasm] => ADP [cytosol] + H+ [cytosol] + Phosphate [cytosol] + D-Ribose [cytosol]. D-ribose transport via ABC system (periplasm) (EC 3.6.3.17), encoded by WP_172461661.1.
- H+ [periplasm] + L-Rhamnose [periplasm] => H+ [cytosol] + L-Rhamnose [cytosol]. L-rhamnose transport via proton symport (periplasm), encoded by WP_008762702.1.
- ATP [cytosol] + H2O [cytosol] + Salmochelin-S4 [cytosol] => ADP [cytosol] + H+ [cytosol] + Phosphate [cytosol] + Salmochelin-S4 [periplasm]. Salmochelin S4 transport via ABC system periplasm, no gene assigned.
- Salmochelin-SX [periplasm] <=> Salmochelin-SX [cytosol]. Salmochelin SX facilitated transport periplasm, no gene assigned.
- ATP [cytosol] + H2O [cytosol] + Sulfite [periplasm] => ADP [cytosol] + H+ [cytosol] + Phosphate [cytosol] + Sulfite [cytosol]. Sulfite transport via ABC system (periplasm), encoded by WP_011108986.1.
- Sodium [periplasm] + Sulfate [periplasm] => Sodium [cytosol] + Sulfate [cytosol]. Sulfate transport via sodium symport, encoded by WP_011107313.1.
- ATP [cytosol] + H2O [cytosol] + Taurine [periplasm] => ADP [cytosol] + H+ [cytosol] + Phosphate [cytosol] + Taurine [cytosol]. Taurine transport via ABC system (periplasm) (EC 3.6.3.36), encoded by WP_008767969.1.
- Thiocyanate [periplasm] <=> Thiocyanate [cytosol]. Thiocyanate transport via diffusion  periplasm to periplasm, spontaneous (no gene).
- H+ [periplasm] + Thymidine [periplasm] => H+ [cytosol] + Thymidine [cytosol]. Thymidine transport in via proton symport (periplasm), encoded by WP_008760003.1.
- ATP [cytosol] + H2O [cytosol] + L-Threonine [periplasm] => ADP [cytosol] + H+ [cytosol] + Phosphate [cytosol] + L-Threonine [cytosol]. L-threonine transport via ABC system (periplasm), encoded by WP_008767082.1.
- Sodium [periplasm] + L-Threonine [periplasm] => Sodium [cytosol] + L-Threonine [cytosol]. L-threonine  via sodium symport (periplasm), encoded by WP_011107661.1.
- 2 4 6 Trinitrotoluene [periplasm] => 2 4 6 Trinitrotoluene [cytosol]. Trinitrotoluene transport via diffusion  periplasm to cytosol  irreversible, no gene assigned.
- Toluene [periplasm] => Toluene [cytosol]. Toluene transport via diffusion, no gene assigned.
- H+ [periplasm] + Tetracycline [periplasm] => H+ [cytosol] + Tetracycline [cytosol]. Tetracycline transport, no gene assigned.
- H+ [periplasm] + Uracil [periplasm] => H+ [cytosol] + Uracil [cytosol]. Uracil transport in via proton symport (periplasm), encoded by WP_008765567.1.
- Urea [periplasm] <=> Urea [cytosol]. Urea transport via facilitate diffusion (periplasm), no gene assigned.
- H+ [periplasm] + Uridine [periplasm] => H+ [cytosol] + Uridine [cytosol]. Uridine transport in via proton symport (periplasm), encoded by WP_008760003.1.
- ATP [cytosol] + H2O [cytosol] + L-Valine [periplasm] => ADP [cytosol] + H+ [cytosol] + Phosphate [cytosol] + L-Valine [cytosol]. L-valine transport via ABC system (periplasm), encoded by WP_008767082.1.
- H+ [periplasm] + Xanthine [periplasm] => H+ [cytosol] + Xanthine [cytosol]. Xanthine transport in via proton symport (periplasm), encoded by WP_008764627.1 or WP_008765567.1.
- H+ [periplasm] + Xanthosine [periplasm] => H+ [cytosol] + Xanthosine [cytosol]. Xanthosine transport via proton symport (periplasm), encoded by WP_008760003.1.
- H+ [periplasm] + D-Xylose [periplasm] => H+ [cytosol] + D-Xylose [cytosol]. D-xylose transport in via proton symport (periplasm), encoded by WP_011107448.1 or WP_011109239.1.
- H+ [periplasm] + Potassium [periplasm] + Zinc [cytosol] => H+ [cytosol] + Potassium [cytosol] + Zinc [periplasm]. Zinc transport out via antiport (periplasm), encoded by WP_008765023.1 or (WP_008762063.1 and WP_011107392.1 and WP_022471043.1) or (WP_008765562.1 and WP_011107396.1 and WP_011109046.1) or (WP_008762063.1 and WP_008763494.1 and WP_011107392.1 and WP_022471043.1) or (WP_008763494.1 and WP_008765562.1 and WP_011107396.1 and WP_011109046.1).
- 4-Hydroxybenzoate [cytosol] + H+ [periplasm] => 4-Hydroxybenzoate [periplasm] + H+ [cytosol]. 4-hydroxybenzoate transport out via antiporter, encoded by WP_022471471.1.
- 4-Hydroxybenzoate [periplasm] + H+ [periplasm] => 4-Hydroxybenzoate [cytosol] + H+ [cytosol]. UHBZ1t LPAREN pp RPAREN, encoded by WP_016267165.1.
- L-Arabinose [periplasm] + ATP [cytosol] + H2O [cytosol] => ADP [cytosol] + L-Arabinose [cytosol] + H+ [cytosol] + Phosphate [cytosol]. L-arabinose transport via ABC system (periplasm) (EC 3.6.3.17), no gene assigned.
- L-Arabinose [cytosol] + H+ [periplasm] => L-Arabinose [periplasm] + H+ [cytosol]. L-arabinose transport via proton antiport (periplasm), encoded by WP_011108639.1.
- ATP [cytosol] + D-Carnitine [periplasm] + H2O [cytosol] => ADP [cytosol] + D-Carnitine [cytosol] + H+ [cytosol] + Phosphate [cytosol]. D-carnitine transport via ABC system (periplasm), encoded by WP_008763296.1 and WP_008767787.1.
- D-Carnitine [cytosol] + L-Carnitine [periplasm] => D-Carnitine [periplasm] + L-Carnitine [cytosol]. L-carnitine/D-carnitine antiporter (periplasm), no gene assigned.
- ATP [cytosol] + Chromate [periplasm] + H2O [cytosol] => ADP [cytosol] + Chromate [cytosol] + H+ [cytosol] + Phosphate [cytosol]. Chromate transport via ABC system (periplasm), encoded by WP_011108986.1.
- Chromate [cytosol] + H+ [periplasm] => Chromate [periplasm] + H+ [cytosol]. Chromate transport out via proton antiport (cytoplasm to periplasm), encoded by WP_008761975.1 and WP_011108481.1.
- D Arabinose [periplasm] + H+ [periplasm] => D Arabinose [cytosol] + H+ [cytosol]. D-arabinose transport via proton symport (periplasm), no gene assigned.
- D Arabinose [cytosol] + H+ [periplasm] => D Arabinose [periplasm] + H+ [cytosol]. D-arabinose transport via proton antiport (periplasm), encoded by WP_011108639.1.
- Fe2+ [periplasm] + GTP [cytosol] + H2O [cytosol] => Fe2+ [cytosol] + GDP [cytosol] + H+ [cytosol] + Phosphate [cytosol]. Iron (II) transport via ABC system (GTP) (periplasm), encoded by WP_008760766.1 or WP_011108642.1.
- Fe2+ [cytosol] + H+ [periplasm] + Potassium [periplasm] => Fe2+ [periplasm] + H+ [cytosol] + Potassium [cytosol]. Iron(II) transport out via antiport (periplasm), encoded by (WP_008762063.1 and WP_011107392.1 and WP_022471043.1) or (WP_008765562.1 and WP_011107396.1 and WP_011109046.1) or (WP_008762063.1 and WP_008763494.1 and WP_011107392.1 and WP_022471043.1) or (WP_008763494.1 and WP_008765562.1 and WP_011107396.1 and WP_011109046.1).
- ATP [cytosol] + Glycine betaine [periplasm] + H2O [cytosol] => ADP [cytosol] + Glycine betaine [cytosol] + H+ [cytosol] + Phosphate [cytosol]. Glycine betaine transport via ABC system (periplasm), encoded by WP_008763296.1 and WP_008767787.1.
- Glycine betaine [cytosol] + H+ [periplasm] => Glycine betaine [periplasm] + H+ [cytosol]. Glycine betaine transport via proton antiport (periplasm), encoded by WP_008764901.1.
- Guanosine [periplasm] + H+ [periplasm] => Guanosine [cytosol] + H+ [cytosol]. Guanosine transport in via proton symport (periplasm), encoded by WP_008760003.1.
- Guanosine [cytosol] + H+ [periplasm] => Guanosine [periplasm] + H+ [cytosol]. Guanosine transport out via proton antiport (periplasm), encoded by WP_008766719.1.
- H+ [periplasm] + Inosine [periplasm] => H+ [cytosol] + Inosine [cytosol]. Inosine transport in via proton symport (periplasm), encoded by WP_008760003.1.
- H+ [periplasm] + Inosine [cytosol] => H+ [cytosol] + Inosine [periplasm]. Inosine transport out via proton antiport (perisplasm), encoded by WP_008766719.1.
- ATP [cytosol] + H2O [cytosol] + L-Lysine [periplasm] => ADP [cytosol] + H+ [cytosol] + L-Lysine [cytosol] + Phosphate [cytosol]. L-lysine transport via ABC system (periplasm) (EC 3.6.3.21), encoded by WP_008763401.1.
- H+ [periplasm] + L-Lysine [cytosol] => H+ [cytosol] + L-Lysine [periplasm]. L-lysine transport out via proton antiport (cytoplasm to periplasm), encoded by WP_008759728.1.
- H+ [periplasm] + Melibiose [periplasm] => H+ [cytosol] + Melibiose [cytosol]. Melibiose transport in via symport (periplasm), no gene assigned.
- H+ [periplasm] + Melibiose [cytosol] => H+ [cytosol] + Melibiose [periplasm]. Melibiose transport in via antiport (periplasm), encoded by WP_011108639.1.
- Sodium [periplasm] + L-Serine [periplasm] => Sodium [cytosol] + L-Serine [cytosol]. L-serine via sodium symport (periplasm), encoded by WP_011107661.1.
- L-Serine [cytosol] => L-Serine [periplasm]. L-serine export via facilitated transport, encoded by WP_008767386.1.